Pathway: Biosynthesis of secondary metabolites - Mycolicibacterium sediminis (part 3 of 3)
KEGG pathway msei01110
Organism: Mycolicibacterium sediminis (Prokaryotes > Bacteria > Actinomycetota > Mycolicibacterium)
Genes are placed on KEGG's reference pathway by orthology. The organism may not use every step.

[Further reactions]
D-Ribulose 5-phosphate <=> D-Xylulose 5-phosphate (R01529, EC 5.1.3.1). Catalysed by ribulose-phosphate 3-epimerase: rpe (MSEDJ_37700), MSEDJ_42160.
2-Polyprenyl-6-methoxy-1,4-benzoquinone <=> 2-Polyprenyl-3-methyl-6-methoxy-1,4-benzoquinone. 2-Polyprenyl-6-methoxy-1,4-benzoquinone + S-Adenosyl-L-methionine <=> 2-Polyprenyl-3-methyl-6-methoxy-1,4-benzoquinone + S-Adenosyl-L-homocysteine (R08774). Catalysed by demethylmenaquinone methyltransferase / 2-methoxy-6-polyprenyl-1,4-benzoquinol methylase: menG.
D-Fructose 6-phosphate <=> D-Fructose 1,6-bisphosphate. ATP + D-Fructose 6-phosphate <=> ADP + D-Fructose 1,6-bisphosphate (R00756, EC 2.7.1.11). Catalysed by ATP-dependent phosphofructokinase / diphosphate-dependent phosphofructokinase: pfkA (MSEDJ_32940).
D-Fructose 1,6-bisphosphate <=> Glycerone phosphate + D-Glyceraldehyde 3-phosphate (R01068, EC 4.1.2.13). Catalysed by fructose-bisphosphate aldolase, class II: MSEDJ_06940, MSEDJ_10450, MSEDJ_10750, fbaA (MSEDJ_18420).
D-Glyceraldehyde 3-phosphate <=> Glycerone phosphate (R01015, EC 5.3.1.1). Catalysed by triosephosphate isomerase (TIM): tpiA (MSEDJ_37900).
D-Glyceraldehyde 3-phosphate <=> 3-Phospho-D-glyceroyl phosphate. D-Glyceraldehyde 3-phosphate + Orthophosphate + NAD+ <=> 3-Phospho-D-glyceroyl phosphate + NADH + H+ (R01061, EC 1.2.1.12). Catalysed by glyceraldehyde 3-phosphate dehydrogenase (phosphorylating): MSEDJ_37880.
D-Glyceraldehyde 3-phosphate + D-Fructose 6-phosphate <=> D-Erythrose 4-phosphate + D-Xylulose 5-phosphate. D-Fructose 6-phosphate + D-Glyceraldehyde 3-phosphate <=> D-Erythrose 4-phosphate + D-Xylulose 5-phosphate (R01067, EC 2.2.1.1). Catalysed by transketolase: MSEDJ_30680, MSEDJ_30690, tkt (MSEDJ_38060).
D-Glyceraldehyde 3-phosphate + Sedoheptulose 7-phosphate <=> D-Xylulose 5-phosphate + D-Ribose 5-phosphate. Sedoheptulose 7-phosphate + D-Glyceraldehyde 3-phosphate <=> D-Ribose 5-phosphate + D-Xylulose 5-phosphate (R01641, EC 2.2.1.1). Catalysed by transketolase: MSEDJ_30680, MSEDJ_30690, tkt.
D-Ribose 5-phosphate <=> 5-Phospho-alpha-D-ribose 1-diphosphate. ATP + D-Ribose 5-phosphate <=> AMP + 5-Phospho-alpha-D-ribose 1-diphosphate (R01049, EC 2.7.6.1). Catalysed by ribose-phosphate pyrophosphokinase: prs (MSEDJ_57230).
D-Ribose 5-phosphate <=> D-Ribulose 5-phosphate (R01056, EC 5.3.1.6). Catalysed by ribose 5-phosphate isomerase B: derI2 (MSEDJ_10900), derI1 (MSEDJ_44910), MSEDJ_49470.
D-Glyceraldehyde 3-phosphate + Sedoheptulose 7-phosphate <=> D-Erythrose 4-phosphate + D-Fructose 6-phosphate. Sedoheptulose 7-phosphate + D-Glyceraldehyde 3-phosphate <=> D-Erythrose 4-phosphate + D-Fructose 6-phosphate (R08575, EC 2.2.1.2). Catalysed by transaldolase: tal (MSEDJ_38050).
D-Fructose 6-phosphate <=> D-Fructose 1,6-bisphosphate. D-Fructose 1,6-bisphosphate + H2O <=> D-Fructose 6-phosphate + Orthophosphate (R00762, EC 3.1.3.11). Catalysed by fructose-1,6-bisphosphatase II: glpX (MSEDJ_55060).
D-Fructose 6-phosphate <=> D-Fructose 1,6-bisphosphate. Diphosphate + D-Fructose 6-phosphate <=> Orthophosphate + D-Fructose 1,6-bisphosphate (R00764, EC 2.7.1.90). Catalysed by ATP-dependent phosphofructokinase / diphosphate-dependent phosphofructokinase: pfkA.
2-Oxoadipate <=> Glutaryl-CoA. 2-Oxoadipate + CoA + NAD+ <=> Glutaryl-CoA + CO2 + NADH + H+ (R01933, EC 1.2.1.-). Catalysed by dihydrolipoyl dehydrogenase: lpdA.
Glutaryl-CoA <=> Crotonoyl-CoA. Glutaryl-CoA + Electron-transferring flavoprotein <=> Crotonoyl-CoA + Reduced electron-transferring flavoprotein + CO2 (R02488, EC 1.3.8.6). Catalysed by glutaryl-CoA dehydrogenase: MSEDJ_35330.
Cephalosporin C <=> (7R)-7-(5-Carboxy-5-oxopentanoyl)aminocephalosporinate. Cephalosporin C + H2O + Oxygen <=> (7R)-7-(5-Carboxy-5-oxopentanoyl)aminocephalosporinate + Ammonia + Hydrogen peroxide (R07400, EC 1.4.3.3). Catalysed by D-amino-acid oxidase: MSEDJ_31530.
Indole <=> L-Tryptophan. L-Serine + Indole <=> L-Tryptophan + H2O (R00674, EC 4.2.1.20). Catalysed by tryptophan synthase alpha chain: trpA; tryptophan synthase beta chain: trpB.
L-Arginine <=> Urea + L-Ornithine. L-Arginine + H2O <=> L-Ornithine + Urea (R00551, EC 3.5.3.1). Catalysed by arginase: MSEDJ_18100.
Urea <=> Urea-1-carboxylate. ATP + Urea + HCO3- <=> ADP + Orthophosphate + Urea-1-carboxylate (R00774, EC 6.3.4.6). Catalysed by urea/guanidine carboxylase: MSEDJ_32440.
Urea-1-carboxylate <=> CO2. Urea-1-carboxylate + H2O <=> 2 CO2 + 2 Ammonia (R00005, EC 3.5.1.54). Catalysed by allophanate hydrolase: MSEDJ_32450, MSEDJ_42530.
L-Arginine <=> L-Citrulline. L-Arginine + H2O <=> L-Citrulline + Ammonia (R00552, EC 3.5.3.6). Catalysed by arginine deiminase: arcA (MSEDJ_57480).
Agmatine <=> Putrescine. Agmatine + H2O <=> Putrescine + Urea (R01157, EC 3.5.3.11). Catalysed by agmatinase: MSEDJ_30400, speB_2 (MSEDJ_42800).
Agmatine <=> N-Carbamoylputrescine. Agmatine + H2O <=> N-Carbamoylputrescine + Ammonia (R01416, EC 3.5.3.12). Catalysed by agmatine deiminase: MSEDJ_41190.
Propanoyl-CoA <=> (S)-Methylmalonyl-CoA. ATP + Propanoyl-CoA + HCO3- <=> ADP + Orthophosphate + (S)-Methylmalonyl-CoA (R01859, EC 6.4.1.3). Catalysed by acetyl-CoA/propionyl-CoA/long-chain acyl-CoA carboxylase, biotin carboxylase, biotin carboxyl carrier protein: MSEDJ_27030; acetyl-CoA/propionyl-CoA carboxylase carboxyl transferase subunit: accD6; propionyl-CoA/long-chain acyl-CoA carboxylase carboxyl transferase subunit: MSEDJ_27090; acyl-CoA carboxylase epsilon subunit: MSEDJ_27080.
Prephenate <=> 3-(4-Hydroxyphenyl)pyruvate. Prephenate + NAD+ <=> 3-(4-Hydroxyphenyl)pyruvate + CO2 + NADH + H+ (R01728, EC 1.3.1.12). Catalysed by prephenate dehydrogenase: MSEDJ_05860.
Isocitrate <=> Oxalosuccinate. Isocitrate + NADP+ <=> Oxalosuccinate + NADPH + H+ (R01899, EC 1.1.1.42). Catalysed by isocitrate dehydrogenase: MSEDJ_25550.
Oxalosuccinate <=> 2-Oxoglutarate. Oxalosuccinate <=> 2-Oxoglutarate + CO2 (R00268, EC 1.1.1.42). Catalysed by isocitrate dehydrogenase: MSEDJ_25550.
(S)-Malate <=> Oxaloacetate. (S)-Malate + Quinone <=> Oxaloacetate + Hydroquinone (R00361, EC 1.1.5.4). Catalysed by malate dehydrogenase (quinone): mqo (MSEDJ_34740).
(S)-Malate <=> Fumarate. (S)-Malate <=> Fumarate + H2O (R01082, EC 4.2.1.2). Catalysed by fumarate hydratase, class II: fumC_1 (MSEDJ_09970), fumC_2 (MSEDJ_55070).
D-Glucose 1-phosphate <=> alpha-D-Glucose 6-phosphate (R00959, EC 5.4.2.2). Catalysed by phosphoglucomutase: pgm (MSEDJ_30280).
alpha-D-Glucose 6-phosphate <=> beta-D-Glucose 6-phosphate (R02739, EC 5.3.1.9). Catalysed by glucose-6-phosphate isomerase: pgi (MSEDJ_58500).
beta-D-Glucose 6-phosphate <=> D-Glucono-1,5-lactone 6-phosphate. beta-D-Glucose 6-phosphate + NADP+ <=> D-Glucono-1,5-lactone 6-phosphate + NADPH + H+ (R02736, EC 1.1.1.363, 1.1.1.49). Catalysed by glucose-6-phosphate 1-dehydrogenase: zwf_1 (MSEDJ_00310), zwf_2 (MSEDJ_18040), zwf_3 (MSEDJ_38040).
D-Glucono-1,5-lactone 6-phosphate <=> 6-Phospho-D-gluconate. D-Glucono-1,5-lactone 6-phosphate + H2O <=> 6-Phospho-D-gluconate (R02035, EC 3.1.1.31). Catalysed by 6-phosphogluconolactonase: pgl (MSEDJ_38020).
6-Phospho-D-gluconate <=> D-Ribulose 5-phosphate. 6-Phospho-D-gluconate + NADP+ <=> D-Ribulose 5-phosphate + CO2 + NADPH + H+ (R01528, EC 1.1.1.44). Catalysed by 6-phosphogluconate dehydrogenase: MSEDJ_12980, gnd (MSEDJ_41910).
6-Phospho-D-gluconate <=> D-Ribulose 5-phosphate. 6-Phospho-D-gluconate + NAD+ <=> D-Ribulose 5-phosphate + CO2 + NADH + H+ (R10221, EC 1.1.1.343). Catalysed by 6-phosphogluconate dehydrogenase: MSEDJ_12980, gnd.
beta-D-Glucose 6-phosphate <=> D-Glucono-1,5-lactone 6-phosphate. beta-D-Glucose 6-phosphate + NAD+ <=> D-Glucono-1,5-lactone 6-phosphate + NADH + H+ (R10907, EC 1.1.1.363). Catalysed by glucose-6-phosphate 1-dehydrogenase: zwf_1, zwf_2, zwf_3.
alpha-D-Glucose 6-phosphate <=> beta-D-Fructose 6-phosphate (R02740, EC 5.3.1.9). Catalysed by glucose-6-phosphate isomerase: pgi.
alpha-D-Glucose 6-phosphate <=> D-Fructose 6-phosphate (R13199, EC 5.3.1.9). Catalysed by glucose-6-phosphate isomerase: pgi.
D-Glucose 1-phosphate <=> D-Glucose 6-phosphate (R08639, EC 5.4.2.2). Catalysed by phosphoglucomutase: pgm.
D-Glucose 6-phosphate <=> D-Glucose. ATP + D-Glucose <=> ADP + D-Glucose 6-phosphate (R00299, EC 2.7.1.2). Catalysed by glucokinase: MSEDJ_23330.
D-Gluconic acid <=> 6-Phospho-D-gluconate. ATP + D-Gluconic acid <=> ADP + 6-Phospho-D-gluconate (R01737, EC 2.7.1.12). Catalysed by gluconokinase: aroK_1 (MSEDJ_17400).
D-Glucose 6-phosphate <=> D-Fructose 6-phosphate (R00771, EC 5.3.1.9). Catalysed by glucose-6-phosphate isomerase: pgi.
D-Glucose 6-phosphate <=> 1D-myo-Inositol 3-phosphate (R07324, EC 5.5.1.4). Catalysed by myo-inositol-1-phosphate synthase: MSEDJ_12540.
1D-myo-Inositol 3-phosphate <=> myo-Inositol. 1D-myo-Inositol 3-phosphate + H2O <=> myo-Inositol + Orthophosphate (R01187, EC 3.1.3.25). Catalysed by myo-inositol-1(or 4)-monophosphatase: MSEDJ_35880, impA (MSEDJ_39000).
myo-Inositol <=> 2,4,6/3,5-Pentahydroxycyclohexanone. myo-Inositol + NAD+ <=> 2,4,6/3,5-Pentahydroxycyclohexanone + NADH + H+ (R01183, EC 1.1.1.18). Catalysed by myo-inositol 2-dehydrogenase / D-chiro-inositol 1-dehydrogenase: MSEDJ_49040, iolG (MSEDJ_49260).
Starch <=> D-Glucose 1-phosphate. Starch + Orthophosphate <=> Amylose + D-Glucose 1-phosphate (R02111, EC 2.4.1.1). Catalysed by glycogen phosphorylase: MSEDJ_47460, MSEDJ_51780; 4-alpha-glucanotransferase: malQ_1 (MSEDJ_09220), malQ_2 (MSEDJ_41560).
Starch <=> Maltose + Dextrin. Starch <=> Dextrin + Maltose (R02112, EC 3.2.1.133). Catalysed by cyclomaltodextrinase / maltogenic alpha-amylase / neopullulanase: MSEDJ_42460.
Maltodextrin <=> Maltose. Maltodextrin + H2O <=> Maltose (R11262, EC 3.2.1.133). Catalysed by cyclomaltodextrinase / maltogenic alpha-amylase / neopullulanase: MSEDJ_42460.
alpha,alpha-Trehalose <=> D-Glucose. alpha,alpha-Trehalose + H2O <=> 2 D-Glucose (R00010, EC 3.2.1.28). Catalysed by alpha,alpha-trehalase: MSEDJ_48390.
L-Homoserine <=> O-Succinyl-L-homoserine. Succinyl-CoA + L-Homoserine <=> CoA + O-Succinyl-L-homoserine (R01777, EC 2.3.1.46). Catalysed by homoserine O-acetyltransferase/O-succinyltransferase: metX (MSEDJ_25530).
O-Succinyl-L-homoserine <=> Succinate + L-Cystathionine. O-Succinyl-L-homoserine + L-Cysteine <=> L-Cystathionine + Succinate (R03260, EC 2.5.1.48). Catalysed by cystathionine gamma-synthase: MSEDJ_55270.
Succinate <=> Succinyl-CoA. ATP + Succinate + CoA <=> ADP + Orthophosphate + Succinyl-CoA (R00405, EC 6.2.1.5). Catalysed by succinyl-CoA synthetase alpha subunit: sucD (MSEDJ_58420); succinyl-CoA synthetase beta subunit: sucC (MSEDJ_58430).
Succinate <=> Fumarate. Quinone + Succinate <=> Hydroquinone + Fumarate (R02164, EC 1.3.5.1). Catalysed by succinate dehydrogenase flavoprotein subunit: sdhA_1 (MSEDJ_16430), sdhA_2 (MSEDJ_26130); succinate dehydrogenase iron-sulfur subunit: MSEDJ_16420, sdhB (MSEDJ_26120); succinate dehydrogenase cytochrome b subunit: sdhC (MSEDJ_26150); succinate dehydrogenase membrane anchor subunit: MSEDJ_26140.
L-Threonine <=> Glycine. L-Threonine <=> Glycine + Acetaldehyde (R00751, EC 4.1.2.48). Catalysed by threonine aldolase: MSEDJ_46890.
L-Threonine <=> 2-Oxobutanoate. L-Threonine <=> 2-Oxobutanoate + Ammonia (R00996, EC 4.3.1.19). Catalysed by threonine dehydratase: ilvA, MSEDJ_42820.
gamma-Carotene <=> Chlorobactene. gamma-Carotene + 2 Acceptor <=> Chlorobactene + 2 Reduced acceptor (R07541, EC 1.3.99.39). Catalysed by carotenoid phi-ring synthase / carotenoid chi-ring synthase: MSEDJ_29940.
beta-Citronellol <=> (R)-(+)-Citronellal. beta-Citronellol + NAD+ <=> (R)-(+)-Citronellal + NADH + H+ (R10125, EC 1.1.1.-). Catalysed by citronellol/citronellal dehydrogenase: MSEDJ_27870.
Penicillin <=> Penicilloic acid. Penicillin + H2O <=> Penicilloic acid (R06363, EC 3.5.2.6). Catalysed by beta-lactamase class A: MSEDJ_35100.
Fe-coproporphyrin III <=> Coproporphyrin III. Fe-coproporphyrin III + 2 H+ <=> Coproporphyrin III + Fe2+ (R11329, EC 4.99.1.9). Catalysed by protoporphyrin/coproporphyrin ferrochelatase: hemH.
Aminofructose 6-phosphate <=> Iminoerythrose 4-phosphate. Aminofructose 6-phosphate + D-Ribose 5-phosphate <=> Iminoerythrose 4-phosphate + Sedoheptulose 7-phosphate (R06590, EC 2.2.1.1). Catalysed by transketolase: MSEDJ_30680, MSEDJ_30690, tkt.
Cadaverine <=> 5-Aminopentanal. Cadaverine + H2O + Oxygen <=> 5-Aminopentanal + Ammonia + Hydrogen peroxide (R06740, EC 1.4.3.21). Catalysed by primary-amine oxidase: MSEDJ_34310, MSEDJ_45090.
AMP <=> ADP. ATP + AMP <=> 2 ADP (R00127, EC 2.7.4.3). Catalysed by adenylate kinase: adk (MSEDJ_24210).
IMP <=> 1-(5'-Phosphoribosyl)-5-formamido-4-imidazolecarboxamide. IMP + H2O <=> 1-(5'-Phosphoribosyl)-5-formamido-4-imidazolecarboxamide (R01127, EC 3.5.4.10). Catalysed by phosphoribosylaminoimidazolecarboxamide formyltransferase / IMP cyclohydrolase: purH (MSEDJ_58340).
IMP <=> Xanthosine 5'-phosphate. IMP + NAD+ + H2O <=> Xanthosine 5'-phosphate + NADH + H+ (R01130, EC 1.1.1.205). Catalysed by IMP dehydrogenase: guaB (MSEDJ_25070), MSEDJ_25080.
Xanthosine 5'-phosphate <=> Xanthine. Xanthosine 5'-phosphate + Diphosphate <=> Xanthine + 5-Phospho-alpha-D-ribose 1-diphosphate (R02142, EC 2.4.2.8). Catalysed by hypoxanthine phosphoribosyltransferase: hpt (MSEDJ_03070).
Xanthosine 5'-phosphate <=> Xanthosine. Xanthosine 5'-phosphate + H2O <=> Xanthosine + Orthophosphate (R02719, EC 3.1.3.5). Catalysed by 5'-nucleotidase: MSEDJ_34060.
Xanthosine <=> Xanthine. Xanthosine + H2O <=> Xanthine + D-Ribose (R02143, EC 3.2.2.1). Catalysed by purine nucleosidase: MSEDJ_25240.
Xanthosine <=> Xanthine. Xanthosine + Orthophosphate <=> Xanthine + alpha-D-Ribose 1-phosphate (R02297, EC 2.4.2.1). Catalysed by purine-nucleoside phosphorylase: punA (MSEDJ_26300).
L-Asparagine <=> L-Aspartate. L-Asparagine + H2O <=> L-Aspartate + Ammonia (R00485, EC 3.5.1.1). Catalysed by L-asparaginase: MSEDJ_15970, ansA (MSEDJ_38660).
Sulfate <=> Adenylyl sulfate. ATP + Sulfate <=> Diphosphate + Adenylyl sulfate (R00529, EC 2.7.7.4). Catalysed by bifunctional enzyme CysN/CysC: MSEDJ_17340, cysNC (MSEDJ_52410); sulfate adenylyltransferase subunit 2: MSEDJ_17350, cysD (MSEDJ_52420).
L-Asparagine <=> L-Aspartate. ATP + L-Aspartate + L-Glutamine + H2O <=> AMP + Diphosphate + L-Asparagine + L-Glutamate (R00578, EC 6.3.5.4). Catalysed by asparagine synthase (glutamine-hydrolysing): asnB_1 (MSEDJ_33910), asnB_2 (MSEDJ_46670).
Ethanol <=> Acetaldehyde. Ethanol + NADP+ <=> Acetaldehyde + NADPH + H+ (R00746, EC 1.1.1.2). Catalysed by alcohol dehydrogenase (NADP+): MSEDJ_32340, adhC2 (MSEDJ_32400).
Ethanol <=> Acetaldehyde. Ethanol + NAD+ <=> Acetaldehyde + NADH + H+ (R00754, EC 1.1.1.1). Catalysed by alcohol dehydrogenase: MSEDJ_04260, MSEDJ_18400; S-(hydroxymethyl)glutathione dehydrogenase / alcohol dehydrogenase: MSEDJ_01200, MSEDJ_10660; alcohol dehydrogenase, propanol-preferring: adhA (MSEDJ_28540), MSEDJ_52440.
5-Phosphoribosylamine <=> 5-Phospho-alpha-D-ribose 1-diphosphate. 5-Phosphoribosylamine + Diphosphate + L-Glutamate <=> L-Glutamine + 5-Phospho-alpha-D-ribose 1-diphosphate + H2O (R01072, EC 2.4.2.14). Catalysed by amidophosphoribosyltransferase: purF (MSEDJ_00670).
L-Leucine <=> 4-Methyl-2-oxopentanoate. L-Leucine + 2-Oxoglutarate <=> 4-Methyl-2-oxopentanoate + L-Glutamate (R01090, EC 2.6.1.42). Catalysed by branched-chain amino acid aminotransferase: MSEDJ_17050, ilvE.
Butanoyl-CoA <=> Crotonoyl-CoA. Butanoyl-CoA + FAD <=> FADH2 + Crotonoyl-CoA (R01175, EC 1.3.3.6, 1.3.8.7). Catalysed by acyl-CoA oxidase: MSEDJ_47910; acyl-CoA dehydrogenase: MSEDJ_04160, MSEDJ_07340, MSEDJ_14030, MSEDJ_21540, MSEDJ_21760, MSEDJ_28830, MSEDJ_29430, MSEDJ_29530, MSEDJ_44800, acd (MSEDJ_47390), MSEDJ_50760, MSEDJ_50850, MSEDJ_58250.
alpha-D-Glucose <=> beta-D-Glucose (R01602, EC 5.1.3.3). Catalysed by aldose 1-epimerase: galM (MSEDJ_05030), MSEDJ_18150.
beta-D-Glucose <=> beta-D-Glucose 6-phosphate. ATP + beta-D-Glucose <=> ADP + beta-D-Glucose 6-phosphate (R01600, EC 2.7.1.2). Catalysed by glucokinase: MSEDJ_23330.
beta-D-Glucose <=> beta-D-Glucose 6-phosphate. Polyphosphate + beta-D-Glucose <=> Polyphosphate + beta-D-Glucose 6-phosphate (R02187, EC 2.7.1.63). Catalysed by polyphosphate glucokinase: MSEDJ_35870.
Apo-[acyl-carrier protein] <=> Acyl-carrier protein. CoA + Apo-[acyl-carrier protein] <=> Adenosine 3',5'-bisphosphate + Acyl-carrier protein (R01625, EC 2.7.8.7). Catalysed by holo-[acyl-carrier protein] synthase: acpS (MSEDJ_49970); enterobactin synthetase component D / holo-[acyl-carrier protein] synthase: MSEDJ_35000.
alpha-D-Glucose <=> alpha-D-Glucose 6-phosphate. ATP + alpha-D-Glucose <=> ADP + alpha-D-Glucose 6-phosphate (R01786, EC 2.7.1.2). Catalysed by glucokinase: MSEDJ_23330.
(S)-3-Hydroxybutanoyl-CoA <=> Acetoacetyl-CoA. (S)-3-Hydroxybutanoyl-CoA + NAD+ <=> Acetoacetyl-CoA + NADH + H+ (R01975, EC 1.1.1.35). Catalysed by 3-hydroxyacyl-CoA dehydrogenase / enoyl-CoA hydratase / 3-hydroxybutyryl-CoA epimerase: MSEDJ_00200.
alpha-D-Glucose <=> alpha-D-Glucose 6-phosphate. Polyphosphate + alpha-D-Glucose <=> Polyphosphate + alpha-D-Glucose 6-phosphate (R02189, EC 2.7.1.63). Catalysed by polyphosphate glucokinase: MSEDJ_35870.
N-Acetylornithine <=> N-Acetyl-L-glutamate 5-semialdehyde. N-Acetylornithine + 2-Oxoglutarate <=> N-Acetyl-L-glutamate 5-semialdehyde + L-Glutamate (R02283, EC 2.6.1.11). Catalysed by acetylornithine/N-succinyldiaminopimelate aminotransferase: argD (MSEDJ_39960).
Prunasin <=> Mandelonitrile. Prunasin + H2O <=> Mandelonitrile + D-Glucose (R02558, EC 3.2.1.21). Catalysed by beta-glucosidase: MSEDJ_30990.
Long-chain acyl-CoA <=> Long-chain alcohol. Long-chain acyl-CoA + 2 NADPH + 2 H+ <=> Long-chain alcohol + 2 NADP+ + CoA (R10104, EC 1.2.1.84). Catalysed by alcohol-forming fatty acyl-CoA reductase: MSEDJ_25250.
Long-chain alcohol <=> Wax ester. Long-chain acyl-CoA + Long-chain alcohol <=> CoA + Wax ester (R13459, EC 2.3.1.75). Catalysed by wax synthase / diacylglycerol O-acyltransferase: MSEDJ_15330, MSEDJ_27750, MSEDJ_34450, MSEDJ_46980, MSEDJ_49700, MSEDJ_57790.
(R,R)-Butane-2,3-diol <=> (R)-Acetoin. (R,R)-Butane-2,3-diol + NAD+ <=> (R)-Acetoin + NADH + H+ (R02946, EC 1.1.1.4). Catalysed by (R,R)-butanediol dehydrogenase / meso-butanediol dehydrogenase / diacetyl reductase: MSEDJ_52840; meso-butanediol dehydrogenase / (S,S)-butanediol dehydrogenase / diacetyl reductase: MSEDJ_52830.
Prunasin <=> Amygdalin. Prunasin + D-Glucose <=> Amygdalin + H2O (R02985, EC 3.2.1.21). Catalysed by beta-glucosidase: MSEDJ_30990.
(S)-3-Hydroxybutanoyl-CoA <=> Crotonoyl-CoA. (S)-3-Hydroxybutanoyl-CoA <=> Crotonoyl-CoA + H2O (R03026, EC 4.2.1.17). Catalysed by enoyl-CoA hydratase: echA17 (MSEDJ_32650), MSEDJ_38260, MSEDJ_49750, MSEDJ_55370; 3-hydroxyacyl-CoA dehydrogenase / enoyl-CoA hydratase / 3-hydroxybutyryl-CoA epimerase: MSEDJ_00200.
(S)-2-Methylbutanoyl-CoA <=> 2-Methylbut-2-enoyl-CoA. (S)-2-Methylbutanoyl-CoA + Acceptor <=> 2-Methylbut-2-enoyl-CoA + Reduced acceptor (R03172, EC 1.3.8.5, 1.3.8.7). Catalysed by acyl-CoA dehydrogenase: MSEDJ_04160, MSEDJ_07340, MSEDJ_14030, MSEDJ_21540, MSEDJ_21760, MSEDJ_28830, MSEDJ_29430, MSEDJ_29530, MSEDJ_44800, acd, MSEDJ_50760, MSEDJ_50850, MSEDJ_58250; short-chain 2-methylacyl-CoA dehydrogenase: MSEDJ_49780.
(S,S)-Butane-2,3-diol <=> (S)-Acetoin. (S,S)-Butane-2,3-diol + NAD+ <=> (S)-Acetoin + NADH + H+ (R03707, EC 1.1.1.76). Catalysed by meso-butanediol dehydrogenase / (S,S)-butanediol dehydrogenase / diacetyl reductase: MSEDJ_52830; meso-butanediol dehydrogenase / (S,S)-butanediol dehydrogenase / diacetyl reductase: MSEDJ_11110, MSEDJ_47450.
5-Phosphoribosylamine <=> 5'-Phosphoribosylglycinamide. ATP + 5-Phosphoribosylamine + Glycine <=> ADP + Orthophosphate + 5'-Phosphoribosylglycinamide (R04144, EC 6.3.4.13). Catalysed by phosphoribosylamine---glycine ligase: purD (MSEDJ_01000).
5'-Phosphoribosylglycinamide <=> 5'-Phosphoribosyl-N-formylglycinamide. 10-Formyltetrahydrofolate + 5'-Phosphoribosylglycinamide <=> Tetrahydrofolate + 5'-Phosphoribosyl-N-formylglycinamide (R04325, EC 2.1.2.2). Catalysed by phosphoribosylglycinamide formyltransferase 1: purN (MSEDJ_58350).
5'-Phosphoribosyl-N-formylglycinamide <=> 2-(Formamido)-N1-(5'-phosphoribosyl)acetamidine. ATP + 5'-Phosphoribosyl-N-formylglycinamide + L-Glutamine + H2O <=> ADP + Orthophosphate + 2-(Formamido)-N1-(5'-phosphoribosyl)acetamidine + L-Glutamate (R04463, EC 6.3.5.3). Catalysed by phosphoribosylformylglycinamidine synthase subunit PurS: purS (MSEDJ_00800); phosphoribosylformylglycinamidine synthase subunit PurQ / glutaminase: purQ; phosphoribosylformylglycinamidine synthase subunit PurL: purL (MSEDJ_00720).
2-(Formamido)-N1-(5'-phosphoribosyl)acetamidine <=> Aminoimidazole ribotide. ATP + 2-(Formamido)-N1-(5'-phosphoribosyl)acetamidine <=> ADP + Orthophosphate + Aminoimidazole ribotide (R04208, EC 6.3.3.1). Catalysed by phosphoribosylformylglycinamidine cyclo-ligase: purM (MSEDJ_00640).
Aminoimidazole ribotide <=> 5-Carboxyamino-1-(5-phospho-D-ribosyl)imidazole. ATP + Aminoimidazole ribotide + HCO3- <=> ADP + Orthophosphate + 5-Carboxyamino-1-(5-phospho-D-ribosyl)imidazole (R07404, EC 6.3.4.18). Catalysed by 5-(carboxyamino)imidazole ribonucleotide synthase: purK (MSEDJ_27260).
5-Carboxyamino-1-(5-phospho-D-ribosyl)imidazole <=> 1-(5-Phospho-D-ribosyl)-5-amino-4-imidazolecarboxylate (R07405, EC 5.4.99.18). Catalysed by 5-(carboxyamino)imidazole ribonucleotide mutase: purE (MSEDJ_27270).
1-(5-Phospho-D-ribosyl)-5-amino-4-imidazolecarboxylate <=> 1-(5'-Phosphoribosyl)-5-amino-4-(N-succinocarboxamide)-imidazole. ATP + 1-(5-Phospho-D-ribosyl)-5-amino-4-imidazolecarboxylate + L-Aspartate <=> ADP + Orthophosphate + 1-(5'-Phosphoribosyl)-5-amino-4-(N-succinocarboxamide)-imidazole (R04591, EC 6.3.2.6). Catalysed by phosphoribosylaminoimidazole-succinocarboxamide synthase: purC (MSEDJ_00860).
1-(5'-Phosphoribosyl)-5-amino-4-(N-succinocarboxamide)-imidazole <=> 1-(5'-Phosphoribosyl)-5-amino-4-imidazolecarboxamide. 1-(5'-Phosphoribosyl)-5-amino-4-(N-succinocarboxamide)-imidazole <=> Fumarate + 1-(5'-Phosphoribosyl)-5-amino-4-imidazolecarboxamide (R04559, EC 4.3.2.2). Catalysed by adenylosuccinate lyase: purB (MSEDJ_00940).
1-(5'-Phosphoribosyl)-5-amino-4-imidazolecarboxamide <=> 1-(5'-Phosphoribosyl)-5-formamido-4-imidazolecarboxamide. 10-Formyltetrahydrofolate + 1-(5'-Phosphoribosyl)-5-amino-4-imidazolecarboxamide <=> Tetrahydrofolate + 1-(5'-Phosphoribosyl)-5-formamido-4-imidazolecarboxamide (R04560, EC 2.1.2.3). Catalysed by phosphoribosylaminoimidazolecarboxamide formyltransferase / IMP cyclohydrolase: purH.
5'-Phosphoribosylglycinamide <=> 5'-Phosphoribosyl-N-formylglycinamide. Formate + ATP + 5'-Phosphoribosylglycinamide <=> ADP + Orthophosphate + 5'-Phosphoribosyl-N-formylglycinamide (R06974, EC 6.3.1.21). Catalysed by phosphoribosylglycinamide formyltransferase 2: purT (MSEDJ_18590).
(2S,3S)-3-Hydroxy-2-methylbutanoyl-CoA <=> 2-Methylacetoacetyl-CoA. (2S,3S)-3-Hydroxy-2-methylbutanoyl-CoA + NAD+ <=> 2-Methylacetoacetyl-CoA + NADH + H+ (R04203, EC 1.1.1.35). Catalysed by 3-hydroxyacyl-CoA dehydrogenase / enoyl-CoA hydratase / 3-hydroxybutyryl-CoA epimerase: MSEDJ_00200.
(2S,3S)-3-Hydroxy-2-methylbutanoyl-CoA <=> 2-Methylbut-2-enoyl-CoA. (2S,3S)-3-Hydroxy-2-methylbutanoyl-CoA <=> 2-Methylbut-2-enoyl-CoA + H2O (R04204, EC 4.2.1.17). Catalysed by enoyl-CoA hydratase: echA17, MSEDJ_38260, MSEDJ_49750, MSEDJ_55370; 3-hydroxyacyl-CoA dehydrogenase / enoyl-CoA hydratase / 3-hydroxybutyryl-CoA epimerase: MSEDJ_00200.
2-Octaprenyl-6-methoxy-1,4-benzoquinone <=> 2-Octaprenyl-3-methyl-6-methoxy-1,4-benzoquinone. 2-Octaprenyl-6-methoxy-1,4-benzoquinone + S-Adenosyl-L-methionine <=> 2-Octaprenyl-3-methyl-6-methoxy-1,4-benzoquinone + S-Adenosyl-L-homocysteine (R04990). Catalysed by demethylmenaquinone methyltransferase / 2-methoxy-6-polyprenyl-1,4-benzoquinol methylase: menG.
1,7-Dimethylxanthine <=> 5-Acetylamino-6-formylamino-3-methyluracil (R07940, EC 2.3.1.5). Catalysed by arylamine N-acetyltransferase: MSEDJ_15380.
dTDP-6-deoxy-beta-L-talose <=> dTDP-L-rhamnose (R10279, EC 5.1.3.25). Catalysed by dTDP-L-rhamnose 4-epimerase: galE3 (MSEDJ_20660).
meso-2,3-Butanediol <=> (S)-Acetoin. meso-2,3-Butanediol + NAD+ <=> (S)-Acetoin + NADH + H+ (R10504, EC 1.1.1.-). Catalysed by (R,R)-butanediol dehydrogenase / meso-butanediol dehydrogenase / diacetyl reductase: MSEDJ_52840.
meso-2,3-Butanediol <=> (R)-Acetoin. meso-2,3-Butanediol + NAD+ <=> (R)-Acetoin + NADH + H+ (R10505, EC 1.1.1.-). Catalysed by meso-butanediol dehydrogenase / (S,S)-butanediol dehydrogenase / diacetyl reductase: MSEDJ_52830; meso-butanediol dehydrogenase / (S,S)-butanediol dehydrogenase / diacetyl reductase: MSEDJ_11110, MSEDJ_47450.
Very-long-chain acyl-CoA <=> Very-long-chain alpha-carboxyacyl-CoA. ATP + Very-long-chain acyl-CoA + HCO3- <=> ADP + Orthophosphate + Very-long-chain alpha-carboxyacyl-CoA (R13256, EC 6.4.1.-). Catalysed by acetyl-CoA/propionyl-CoA/long-chain acyl-CoA carboxylase, biotin carboxylase, biotin carboxyl carrier protein: MSEDJ_27030; propionyl-CoA/long-chain acyl-CoA carboxylase carboxyl transferase subunit: MSEDJ_27090; acyl-CoA carboxylase epsilon subunit: MSEDJ_27080.
Links Long-chain (3R)-3-hydroxyacyl-[acyl-carrier protein] and Long-chain trans-2-enoyl-[acyl-carrier protein]. Long-chain (3R)-3-hydroxyacyl-[acyl-carrier protein] <=> Long-chain trans-2-enoyl-[acyl-carrier protein] + H2O (R13260, EC 4.2.1.-). Catalysed by meromycolic acid (3R)-3-hydroxyacyl-[acyl-carrier protein] dehydratase HadA: MSEDJ_23050; meromycolic acid (3R)-3-hydroxyacyl-[acyl-carrier protein] dehydratase HadB: MSEDJ_23060; meromycolic acid (3R)-3-hydroxyacyl-[acyl-carrier protein] dehydratase HadAB: MSEDJ_10160.
Links Very-long-chain (3R)-3-hydroxyacyl-[acyl-carrier protein] and Very-long-chain 3-oxoacyl-[acyl-carrier protein]. Very-long-chain (3R)-3-hydroxyacyl-[acyl-carrier protein] + NADP+ <=> Very-long-chain 3-oxoacyl-[acyl-carrier protein] + NADPH + H+ (R13263, EC 1.1.1.-). Catalysed by meromycolic acid 3-oxoacyl-[acyl-carrier protein] reductase: fabG_5.
Links Very-long-chain (3R)-3-hydroxyacyl-[acyl-carrier protein] and Very-long-chain trans-2-enoyl-[acyl-carrier protein]. Very-long-chain (3R)-3-hydroxyacyl-[acyl-carrier protein] <=> Very-long-chain trans-2-enoyl-[acyl-carrier protein] + H2O (R13264, EC 4.2.1.-). Catalysed by meromycolic acid (3R)-3-hydroxyacyl-[acyl-carrier protein] dehydratase HadA: MSEDJ_23050; meromycolic acid (3R)-3-hydroxyacyl-[acyl-carrier protein] dehydratase HadB: MSEDJ_23060; meromycolic acid (3R)-3-hydroxyacyl-[acyl-carrier protein] dehydratase HadAB: MSEDJ_10160.
Links Very-long-chain acyl-[acyl-carrier protein] and Very-long-chain trans-2-enoyl-[acyl-carrier protein]. Very-long-chain acyl-[acyl-carrier protein] + NAD+ <=> Very-long-chain trans-2-enoyl-[acyl-carrier protein] + NADH + H+ (R13265, EC 1.3.1.118). Catalysed by meromycolic acid enoyl-[acyl-carrier protein] reductase: MSEDJ_38380.
Trehalose monomycolate <=> Trehalose dimycolate + alpha,alpha-Trehalose. 2 Trehalose monomycolate <=> alpha,alpha-Trehalose + Trehalose dimycolate (R13277, EC 2.3.1.122). Catalysed by diacylglycerol O-acyltransferase / trehalose O-mycolyltransferase / mycolyltransferase Ag85: MSEDJ_07740, fbpC_1, fbpB, MSEDJ_42380, MSEDJ_52880.
Trehalose dimycolate <=> Mycolic acid. Trehalose dimycolate + H2O <=> Mycolic acid + Trehalose monomycolate (R13279). Catalysed by trehalose dimycolate hydrolase: MSEDJ_24510; trehalose dimycolate hydrolase: MSEDJ_58070.
UDP-glucose <=> D-Glucose 1-phosphate. UTP + D-Glucose 1-phosphate <=> Diphosphate + UDP-glucose (R00289, EC 2.7.7.9). Catalysed by UTP--glucose-1-phosphate uridylyltransferase: galU (MSEDJ_58110).
UDP-glucose <=> Amylose. UDP-glucose + Amylose <=> UDP + Amylose (R00292, EC 2.4.1.11). Catalysed by glycogen synthase: MSEDJ_32710.
D-Fructose <=> D-Fructose 6-phosphate. ATP + D-Fructose <=> ADP + D-Fructose 6-phosphate (R00760, EC 2.7.1.4). Catalysed by fructokinase: MSEDJ_59110.
Sucrose <=> D-Fructose. Sucrose + H2O <=> D-Fructose + D-Glucose (R00801, EC 3.2.1.20). Catalysed by alpha-glucosidase: MSEDJ_49610.
UDP-glucose <=> alpha,alpha'-Trehalose 6-phosphate. UDP-glucose + alpha-D-Glucose 6-phosphate <=> UDP + alpha,alpha'-Trehalose 6-phosphate (R02737, EC 2.4.1.15). Catalysed by trehalose 6-phosphate synthase: otsA (MSEDJ_01520).
alpha,alpha'-Trehalose 6-phosphate <=> alpha,alpha-Trehalose. alpha,alpha'-Trehalose 6-phosphate + H2O <=> alpha,alpha-Trehalose + Orthophosphate (R02778, EC 3.1.3.12). Catalysed by trehalose 6-phosphate phosphatase: otsB (MSEDJ_02580).
(S)-3-Methyl-2-oxopentanoic acid + Enzyme N6-(lipoyl)lysine <=> [Dihydrolipoyllysine-residue (2-methylpropanoyl)transferase] S-(2-methylbutanoyl)dihydrolipoyllysine + CO2 (R04225, EC 1.2.4.4). Catalysed by 2-oxoisovalerate dehydrogenase E1 component: MSEDJ_35340.
Prephytoene diphosphate <=> all-trans-Phytoene + Diphosphate (R07270, EC 2.5.1.32). Catalysed by 15-cis-phytoene synthase: MSEDJ_33060.
Enzyme N6-(dihydrolipoyl)lysine + NAD+ <=> Enzyme N6-(lipoyl)lysine + NADH + H+ (R07618, EC 1.8.1.4). Catalysed by dihydrolipoyl dehydrogenase: lpdA.
Long-chain acyl-[acyl-carrier protein] + NAD+ <=> Long-chain trans-2-enoyl-[acyl-carrier protein] + NADH + H+ (R13261, EC 1.3.1.118). Catalysed by meromycolic acid enoyl-[acyl-carrier protein] reductase: MSEDJ_38380.

[Other genes on the map]
ppdK (MSEDJ_14060): pyruvate, phosphate dikinase [K01006; EC 2.7.9.1]

[Modules complete in this genome]
Valine/isoleucine biosynthesis, pyruvate => valine / 2-oxobutanoate => isoleucine (M00019)
Shikimate pathway, phosphoenolpyruvate + erythrose-4P => chorismate (M00022)
C10-C20 isoprenoid biosynthesis, bacteria (M00364)
C10-C20 isoprenoid biosynthesis, archaea (M00365)
Histidine biosynthesis, PRPP => histidine (M00026)
Glyoxylate cycle (M00012)
Threonine biosynthesis, aspartate => homoserine => threonine (M00018)
C5 isoprenoid biosynthesis, non-mevalonate pathway (M00096)
Lycopene biosynthesis, geranylgeranyl-PP => lycopene (M00097)
Leucine biosynthesis, 2-oxoisovalerate => 2-oxoisocaproate (M00432)
Siroheme biosynthesis, glutamyl-tRNA => siroheme (M00846)
dTDP-L-Rha biosynthesis, Glc-1P => dTDP-L-Rha (M00793)
Ergothioneine biosynthesis, bacteria, histidine => ergothioneine (M01062)
Ornithine-ammonia cycle (M00978)
